Path2Models BMID000000140660: Nitrogen metabolism
Organism: Arcobacter butzleri (strain RM4018)
23 reactions and 30 genes.
The model assigns no subsystems; reactions are grouped by the KEGG pathway of their KEGG reaction, so a group may be only a fragment of its pathway. Arrows are two-way because the pipeline did not curate directions.

1. L-Glutamate:ammonia ligase (ADP-forming), EC 6.3.1.2
   H(+) + L-glutamine zwitterion + ADP + phosphate <-> NH4(+) + ATP + L-glutamate  (intracellular)
   Genes: glnA [Abu_1903] or ABU_RS11630 [Abu_2331] or MetaCyc_GHWO_1901_MONOMER

2. L-Glutamate:NADP+ oxidoreductase (transaminating), EC 1.4.1.13
   H(+) + 2-oxoglutarate + L-glutamine zwitterion + NADPH <-> NADP(+) + 2 L-glutamate  (intracellular)
   Genes: ABU_RS09130 [Abu_1826] or gltB [Abu_1827] or gdhA [Abu_0287] or ABU_RS04635 [Abu_0925] or asnB [Abu_0045] or asnB [Abu_0668] or asnB [Abu_0678] or MetaCyc_GHWO_1824_MONOMER or MetaCyc_GHWO_1825_MONOMER

3. L-glutamate:NAD+ oxidoreductase (transaminating), EC 1.4.1.14
   H(+) + NADH(2-) + 2-oxoglutarate + L-glutamine zwitterion <-> NAD(+) + 2 L-glutamate  (intracellular)
   Genes: ABU_RS09130 [Abu_1826] or gltB [Abu_1827] or gdhA [Abu_0287] or ABU_RS04635 [Abu_0925] or asnB [Abu_0045] or asnB [Abu_0668] or asnB [Abu_0678]

4. L-Glutamate:NADP+ oxidoreductase (deaminating), EC 1.4.1.13, 1.4.1.2, 1.4.1.3, 1.4.1.4
   H2O + NADP(+) + L-glutamate <-> H(+) + NH4(+) + 2-oxoglutarate + NADPH  (intracellular)
   Genes: gdhA [Abu_0287] or ABU_RS04635 [Abu_0925] or ABU_RS09130 [Abu_1826] or gltB [Abu_1827] or MetaCyc_GHWO_286_MONOMER or MetaCyc_GHWO_1824_MONOMER or MetaCyc_GHWO_1825_MONOMER

5. L-glutamate:NAD+ oxidoreductase (deaminating), EC 1.4.1.2, 1.4.1.3, 1.4.1.4
   H2O + NAD(+) + L-glutamate <-> H(+) + NADH(2-) + NH4(+) + 2-oxoglutarate  (intracellular)
   Genes: gdhA [Abu_0287] or ABU_RS04635 [Abu_0925] or ABU_RS09130 [Abu_1826] or gltB [Abu_1827]

6. nitrite:NAD+ oxidoreductase, EC 1.17.3.2, 1.7.1.1, 1.7.1.2
   H(+) + NADH(2-) + nitrate <-> nitrite + H2O + NAD(+)  (intracellular)
   Genes: ABU_RS01775 [Abu_0355] or napA [Abu_0358]

7. nitrous-oxide:NAD+ oxidoreductase, EC 1.7.1.14, 1.7.2.5, 1.7.99.7
   H2O + dinitrogen oxide + NAD(+) <-> H(+) + NADH(2-) + 2 nitric oxide  (intracellular)
   Genes: ABU_RS06755 [Abu_1354]

8. NIRBD-RXN.c, EC 1.6.6.-, 1.7.1.4
   5 H(+) + 3 NADH(2-) + nitrite <-> NH4(+) + 2 H2O + 3 NAD(+)  (intracellular)
   Genes: nrfA [Abu_0347] or nrfH [Abu_0348] or ABU_RS10050 [Abu_2013]

9. ammonia:ferricytochrome-c oxidoreductase, EC 1.7.2.2
   6 H(+) + nitrite + 6 ferrocytochrome c <-> NH4(+) + 2 H2O + 6 ferricytochrome c  (intracellular)
   Genes: nrfA [Abu_0347] or nrfH [Abu_0348] or ABU_RS10050 [Abu_2013]

10. nitrous-oxide:ferricytochrome-c oxidoreductase, EC 1.7.2.5
   H2O + 2 ferricytochrome c + dinitrogen oxide <-> 2 H(+) + 2 nitric oxide + 2 ferrocytochrome c  (intracellular)
   Genes: ABU_RS06755 [Abu_1354]

11. nitrous-oxide:NADP+ oxidoreductase, EC 1.7.1.14, 1.7.2.5
   H2O + NADP(+) + dinitrogen oxide <-> H(+) + 2 nitric oxide + NADPH  (intracellular)
   Genes: ABU_RS06755 [Abu_1354] or MetaCyc_GHWO_1352_MONOMER or MetaCyc_GHWO_1992_MONOMER

12. R09808, EC 1.7.1.14
   dinitrogen oxide + dinitrogen <-> hydrogen azide + nitric oxide  (intracellular)
   Genes: ABU_RS06755 [Abu_1354]

13. R09809, EC 1.7.1.14
   H2O + dinitrogen oxide <-> NH4(+) + nitric oxide  (intracellular)
   Genes: ABU_RS06755 [Abu_1354]

14. Ammonia:ferredoxin oxidoreductase, EC 1.7.7.1
   7 H(+) + nitrite + 6 reduced ferredoxin <-> NH4(+) + 6 oxidized ferredoxin + 2 H2O  (intracellular)
   Genes: ABU_RS10050 [Abu_2013] or nrfA [Abu_0347] or nrfH [Abu_0348] or MetaCyc_GHWO_2011_MONOMER or MetaCyc_GHWO_2174_MONOMER

15. nitrite:ferredoxin oxidoreductase, EC 1.7.7.2
   nitrite + 2 oxidized ferredoxin + H2O <-> 2 reduced ferredoxin + nitrate  (intracellular)
   Genes: ABU_RS01775 [Abu_0355] or napA [Abu_0358]

16. reduced ferredoxin:dinitrogen oxidoreductase (ATP-hydrolysing), EC 1.18.6.1
   8 H(+) + 8 reduced ferredoxin + 16 H2O + 16 ATP + dinitrogen <-> 2 NH4(+) + 8 oxidized ferredoxin + 16 ADP + 16 phosphate + H2  (intracellular)
   Genes: ABU_RS08845 [Abu_1769]

17. Reduced flavodoxin:dinitrogen oxidoreductase (ATP-hydrolysing), EC 1.19.6.1
   H2O + ATP + 6 a reduced flavodoxin + dinitrogen <-> 2 NH4(+) + 6 an oxidized flavodoxin + ADP + phosphate  (intracellular)
   Genes: ABU_RS08845 [Abu_1769]

18. Nitrite reductase (NAD(P)H), EC 1.7.1.4
   5 H(+) + nitrite + 3 NADPH <-> NH4(+) + 2 H2O + 3 NADP(+)  (intracellular)
   Genes: nrfA [Abu_0347] or nrfH [Abu_0348] or ABU_RS10050 [Abu_2013] or MetaCyc_GHWO_1992_MONOMER

19. nitrite:NADP+ oxidoreductase, EC 1.7.1.1, 1.7.1.2, 1.7.1.3
   H(+) + nitrate + NADPH <-> nitrite + H2O + NADP(+)  (intracellular)
   Genes: ABU_RS01775 [Abu_0355] or napA [Abu_0358]

20. nitrite:acceptor oxidoreductase, EC 1.7.99.4
   nitrite + H2O + an oxidized electron acceptor <-> nitrate + AH2  (intracellular)
   Genes: ABU_RS01775 [Abu_0355] or napA [Abu_0358] or MetaCyc_GHWO_354_MONOMER or MetaCyc_GHWO_357_MONOMER

21. ethylnitronate:oxygen 2-oxidoreductase (nitrite-forming), EC 1.13.12.16
   H(+) + nitrite + H2O + flavin mononucleotide + acetaldehyde <-> FMNH2 + nitroethane + dioxygen  (intracellular)
   Genes: ABU_RS03220 [Abu_0643]

22. Nitrile aminohydrolase, EC 3.5.5.1, 3.5.5.2, 3.5.5.5, 3.5.5.7
   2 H2O + a nitrile <-> NH4(+) + fatty acid anion  (intracellular)
   Genes: MetaCyc_GHWO_1763_MONOMER

23. carbonate hydro-lyase (carbon-dioxide-forming), EC 1.6.5.4, 4.2.1.1
   H(+) + bicarbonate <-> CO(2) + H2O  (intracellular)
   Genes: ABU_RS00520 [Abu_0103] or ABU_RS01270 [Abu_0253] or MetaCyc_GHWO_103_MONOMER or MetaCyc_GHWO_252_MONOMER